Cardiolipin Biosynthesis CL(8:0/11:0/i-13:0/15:0) (SMP0228622)

Organism: Homo sapiens
Category: Metabolite Pathway / Metabolic

Reactions among these elements
1. Dihydroxyacetone phosphate + NADH => Glycerol 3-phosphate + NAD; catalyst: Glycerol-3-phosphate dehydrogenase [NAD(+)], cytoplasmic (GPD1)
2. Octanoyl-CoA + Glycerol 3-phosphate => Coenzyme A + LysoPA(8:0/0:0); catalyst: Glycerol-3-phosphate acyltransferase (GPAM)

Proteins
Glycerol-3-phosphate dehydrogenase [NAD(+)], cytoplasmic (GPD1, P21695); 1-Acyl-sn-glycerol-3-phosphate acyltransferase epsilon (AGPAT5, Q9NUQ2); Phosphatidate cytidylyltransferase 2 (CDS2, O95674); CDP-diacylglycerol--glycerol-3-phosphate 3-phosphatidyltransferase, mitochondrial (PGS1, Q32NB8); Phosphatidylglycerophosphatase and protein-tyrosine phosphatase 1 (PTPMT1, Q8WUK0); Cardiolipin synthase (CRLS1, Q9UJA2); Glycerol-3-phosphate acyltransferase

Genes in the diagram
GPAM

Metabolites
Coenzyme A; Cytidine monophosphate; Cytidine triphosphate; Dihydroxyacetone phosphate; Glycerol 3-phosphate; Hydrogen Ion; LysoPA(8:0/0:0); NAD; NADH; Octanoyl-CoA; PG(16:0/16:0); Phosphate; Pyrophosphate; Undecanoyl-CoA; Water

Summary
Cardiolipin (CL) is an important component of the inner mitochondrial membrane where it constitutes about 20% of the total lipid composition. It is essential for the optimal function of numerous enzymes that are involved in mitochondrial energy metabolism (Wikipedia). Cardiolipin biosynthesis occurs mainly in the mitochondria, but there also exists an alternative synthesis route for CDP-diacylglycerol that takes place in the endoplasmic reticulum. This second route may supplement this pathway. All membrane-localized enzymes are coloured dark green in the image. First, dihydroxyacetone phosphate (or glycerone phosphate) from glycolysis is used by the cytosolic enzyme glycerol-3-phosphate dehydrogenase [NAD(+)] to synthesize sn-glycerol 3-phosphate. Second, the mitochondrial outer membrane enzyme glycerol-3-phosphate acyltransferase esterifies an acyl-group to the sn-1 position of sn-glycerol 3-phosphate to form 1-acyl-sn-glycerol 3-phosphate (lysophosphatidic acid or LPA). Third, the enzyme 1-acyl-sn-glycerol-3-phosphate acyltransferase converts LPA into phosphatidic acid (PA or 1,2-diacyl-sn-glycerol 3-phosphate) by esterifying an acyl-group to the sn-2 position of the glycerol backbone. PA is then transferred to the inner mitochondrial membrane to continue cardiolipin synthesis. Fourth, magnesium-dependent phosphatidate cytidylyltransferase catalyzes the conversion of PA into CDP-diacylglycerol. Fifth, CDP-diacylglycerol--glycerol-3-phosphate 3-phosphatidyltransferase synthesizes phosphatidylglycerophosphate (PGP). Sixth, phosphatidylglycerophosphatase and protein-tyrosine phosphatase dephosphorylates PGP to form phosphatidylglycerol (PG). Last, cardiolipin synthase catalyzes the synthesis of cardiolipin by transferring a phosphatidyl group from a second CDP-diacylglycerol to PG. It requires a divalent metal cation cofactor.

References
PMID 16678169, PMID 21173190, PMID 22409430, PMID 16460752, PMID 24549054, PMID 7772607, PMID 14702039, PMID 17974005